One subsystem of AGORA2 Acinetobacter baumannii AC12, a genome-scale metabolic model of Acinetobacter baumannii AC12, version 2.01: 7 reactions and 11 genes.

1. (5-Glutamyl)-peptide:amino-acid 5-glutamyltransferase, EC 2.3.2.2
   L-3-Cyanoalanine + L-glutamate + H+ ⇌ gamma-Glutamyl-beta-cyanoalanine + H2O  (cytosol)
   Genes: Acinetobacter_baumannii_AC12__.RAST.CDS.1470

2. (5-Glutamyl)-peptide:amino-acid 5-glutamyltransferase, EC 2.3.2.2
   L-3-Cyanoalanine + L-glutamate + 2 H+ → gamma-Glutamyl-3-aminopropiononitrile + CO2 + H2O  (cytosol)
   Genes: Acinetobacter_baumannii_AC12__.RAST.CDS.1470

3. Alanyl Aminopeptidase (Cys-Gly), EC 3.4.11.1, 3.4.11.2, 3.4.11.23, 3.4.13.-, 3.4.13.18
   L-cysteinylglycine + H2O → L-cysteine + Glycine  (cytosol)
   Genes: (Acinetobacter_baumannii_AC12__.RAST.CDS.849 or Acinetobacter_baumannii_AC12__.RAST.CDS.921) or Acinetobacter_baumannii_AC12__.RAST.CDS.2097 or (Acinetobacter_baumannii_AC12__.RAST.CDS.3279 or Acinetobacter_baumannii_AC12__.RAST.CDS.3210) or Acinetobacter_baumannii_AC12__.RAST.CDS.795

4. Gamma-Glutamylcysteine Synthetase, EC 6.3.2.2
   ATP + L-cysteine + L-glutamate → ADP + gamma-L-Glutamyl-L-cysteine + H+ + phosphate  (cytosol)
   Genes: Acinetobacter_baumannii_AC12__.RAST.CDS.1090

5. Glutathione Synthetase, EC 6.3.2.3
   ATP + gamma-L-Glutamyl-L-cysteine + Glycine → ADP + Reduced glutathione + H+ + phosphate  (cytosol)
   Genes: Acinetobacter_baumannii_AC12__.RAST.CDS.1060

6. Glutathione Peroxidase, EC 1.11.1.9
   2 Reduced glutathione + Hydrogen peroxide → Oxidized glutathione + 2 H2O  (cytosol)
   Genes: Acinetobacter_baumannii_AC12__.RAST.CDS.3089 or Acinetobacter_baumannii_AC12__.RAST.CDS.36

7. Gamma-glutamyltransferase, EC 2.3.2.2
   L-cysteinylglycine + L-glutamate → Reduced glutathione + H2O  (cytosol)
   Genes: Acinetobacter_baumannii_AC12__.RAST.CDS.1470

Genes: Acinetobacter_baumannii_AC12__.RAST.CDS.1470, Acinetobacter_baumannii_AC12__.RAST.CDS.849, Acinetobacter_baumannii_AC12__.RAST.CDS.921, Acinetobacter_baumannii_AC12__.RAST.CDS.2097, Acinetobacter_baumannii_AC12__.RAST.CDS.3279, Acinetobacter_baumannii_AC12__.RAST.CDS.3210, Acinetobacter_baumannii_AC12__.RAST.CDS.795, Acinetobacter_baumannii_AC12__.RAST.CDS.1090, Acinetobacter_baumannii_AC12__.RAST.CDS.3089, Acinetobacter_baumannii_AC12__.RAST.CDS.36, Acinetobacter_baumannii_AC12__.RAST.CDS.1060

Subsystem: Glutathione metabolism